iAL1006_M (Fxe/biomodels): Reactions with no subsystem (part 1 of 6)
Organism: an organism or community that the file does not name
1154 reactions and 917 genes.

1. O-succinyl-L-homoserine succinate-lyase (deaminating; 2-oxobutanoate-forming) (r0603)
   H2O + O-succinyl-L-homoserine → NH3 + 2-oxobutanoate + succinate  (cytosol)
   Genes: Pc20g08350

2. acyl-CoA dehydrogenase (r0931)
   heptadecanoyl-CoA + FAD → trans-heptadec-2-enoyl-CoA + FADH2  (mitochondria)
   Genes: Pc12g08530 or Pc14g00140 or Pc21g19000 or Pc20g15640 or Pc22g22700

3. enoyl-CoA hydratase (r0932)
   trans-heptadec-2-enoyl-CoA + H2O ⇌ 3-hydroxyheptadecanoyl-CoA  (mitochondria)
   Genes: Pc22g21270 or Pc22g20810

4. 3-hydroxyacyl-CoA dehydrogenase (r0933)
   3-hydroxyheptadecanoyl-CoA + NAD(+) → 3-oxoheptadecanoyl-CoA + NADH  (mitochondria)
   Genes: Pc13g06830 or Pc19g00460 or Pc19g00500 or Pc21g05290

5. 3-ketoacyl-CoA thiolase (r0934)
   3-oxoheptadecanoyl-CoA + CoA → acetyl-CoA + pentadecanoyl-CoA  (mitochondria)
   Genes: Pc13g12930 or Pc21g04680

6. acetyl-CoA:L-glutamate N-acetyltransferase (r0566)
   acetyl-CoA + L-glutamate → CoA + N-acetyl-L-glutamate  (mitochondria)
   Genes: Pc22g15960 or Pc15g00060

7. ATP:N-acetyl-L-glutamate 5-phosphotransferase (r0567)
   ATP + N-acetyl-L-glutamate → ADP + N-acetyl-L-gamma-glutamyl phosphate  (mitochondria)
   Genes: Pc22g23250

8. N-acetyl-gamma-glutamyl-phosphate reductase (EC 1.2.1.38) and acetylglutamate kinase (EC 2.7.2.8) (r0560)
   NADPH + N-acetyl-L-gamma-glutamyl phosphate → NADP(+) + N-acetyl-L-glutamate 5-semialdehyde + phosphate  (mitochondria)
   Genes: Pc22g23250

9. 5,10-methylenetetrahydrofolate:NADP+ oxidoreductase (r0130)
   5,10-methylenetetrahydrofolate + NADP(+) → 5,10-methenyltetrahydrofolate + NADPH  (mitochondria)
   Genes: Pc20g03600

10. delta-1-pyrroline-5-carboxylate dehydrogenase (r0578)
   L-glutamate 5-semialdehyde + H2O + NADP(+) → L-glutamate + NADPH  (mitochondria)
   Genes: Pc12g08900 or Pc13g01370 or Pc21g19920

11. N2-acetyl-L-ornithine:L-glutamate N-acetyltransferase (r0583)
   L-glutamate + N2-acetyl-L-ornithine → N-acetyl-L-glutamate + L-ornithine  (mitochondria)
   Genes: Pc22g15960

12. carbamoyl-phosphate:L-ornithine carbamoyltransferase (r0587)
   carbamoyl phosphate + L-ornithine → L-citrulline + phosphate  (mitochondria)

13. L-glutamate:NAD+ oxidoreductase (deaminating) (r0552)
   L-glutamate + H2O + NAD(+) → 2-oxoglutarate + NADH + NH3  (mitochondria)
   Genes: Pc22g08300

14. 4-aminobutanoate:2-oxoglutarate aminotransferase (r0554)
   2-oxoglutarate + gamma-aminobutyrate → L-glutamate + succinate semialdehyde  (mitochondria)
   Genes: Pc21g17880

15. L-aspartate:2-oxoglutarate aminotransferase (r0540)
   2-oxoglutarate + L-aspartate ⇌ L-glutamate + oxaloacetate  (mitochondria)
   Genes: Pc22g13130 or Pc22g19440 or Pc22g00210

16. N2-acetyl-L-ornithine:2-oxoglutarate aminotransferase (r0568)
   L-glutamate + N-acetyl-L-glutamate 5-semialdehyde → 2-oxoglutarate + N2-acetyl-L-ornithine  (mitochondria)
   Genes: Pc20g14810

17. L-2-aminoadipate:2-oxoglutarate aminotransferase (r0689)
   2-oxoadipate + L-glutamate ⇌ 2-oxoglutarate + L-2-aminoadipate  (mitochondria)
   Genes: Pc16g13110 or Pc12g12140

18. acetyl-CoA:2-oxoglutarate C-acetyltransferase (thioester-hydrolysing, carboxymethyl forming) (r0683)
   acetyl-CoA + 2-oxoglutarate + H2O → CoA + homocitrate  (mitochondria)
   Genes: Pc22g13190

19. methylcitrate dehydratase (r0684)
   H2O + but-1-ene-1,2,4-tricarboxylate ⇌ homocitrate  (mitochondria)
   Genes: Pc20g13350

20. L-valine:2-oxoglutarate aminotransferase (r0648)
   L-glutamate + 3-methyl-2-oxobutanoate ⇌ 2-oxoglutarate + L-valine  (mitochondria)
   Genes: Pc12g12060 or Pc22g16780 or Pc22g20630 or Pc21g10820 or Pc22g22510

21. 2-oxoglutarate:[dihydrolipoyllysine-residue succinyltransferase]-lipoyllysine 2-oxidoreductase (decarboxylating, acceptor-succinylating) (r0091)
   2-oxoglutarate + lipoamide-[enzyme] → CO2 + S-succinyldihydrolipoamide-[enzyme]  (mitochondria)
   Genes: Pc22g04770

22. succinyl-CoA:enzyme N6-(dihydrolipoyl)lysine S-succinyltransferase (r0092)
   CoA + S-succinyldihydrolipoamide-[enzyme] → dihydrolipoamide-[enzyme] + succinyl-CoA  (mitochondria)
   Genes: Pc20g08570

23. dihydrolipoamide:NAD+ oxidoreductase (r0024)
   dihydrolipoamide-[enzyme] + NAD(+) → lipoamide-[enzyme] + NADH  (mitochondria)
   Genes: Pc20g04720

24. pyruvate:[dihydrolipoyllysine-residue acetyltransferase]-lipoyllysine 2-oxidoreductase (decarboxylating, acceptor-acetylating) (r0022)
   lipoamide-[enzyme] + pyruvate → S-acetyldihydrolipoamide-[enzyme] + CO2  (mitochondria)
   Genes: Pc12g05620 or Pc22g11710

25. acetyl-CoA:enzyme N6-(dihydrolipoyl)lysine S-acetyltransferase (r0023)
   S-acetyldihydrolipoamide-[enzyme] + CoA → acetyl-CoA + dihydrolipoamide-[enzyme]  (mitochondria)
   Genes: Pc14g00690 or Pc20g01630

26. O-acetylcarnitine mitochondrial membrane transport (r1118)
   acetyl-CoA + carnitine ⇌ acetylcarnitine + CoA  (mitochondria)
   Genes: Pc20g15010

27. acetyl-CoA:oxaloacetate C-acetyltransferase (thioester-hydrolysing) (r0085)
   acetyl-CoA + H2O + oxaloacetate ⇌ citrate + CoA  (mitochondria)
   Genes: Pc12g05400 or Pc20g13510

28. citrate hydro-lyase (cis-aconitate-forming) (r0086)
   cis-aconitate + H2O ⇌ citrate  (mitochondria)
   Genes: Pc13g03110 or Pc22g02000

29. acetyl-CoA:3-methyl-2-oxobutanoate C-acetyltransferase (thioester-hydrolysing, carboxymethyl-forming) (r0658)
   acetyl-CoA + H2O + 3-methyl-2-oxobutanoate → CoA + 2-isopropylmalate  (mitochondria)
   Genes: Pc21g23240

30. acetyl-CoA hydrolase (r0056)
   acetyl-CoA + H2O → acetate + CoA  (mitochondria)
   Genes: Pc12g03130

31. acetate:CoA ligase (AMP-forming) (r0026)
   acetate + ATP + CoA → acetyl-CoA + AMP + diphosphate  (mitochondria)
   Genes: Pc22g06680

32. 4-methyl-2-oxopentanoate:[dihydrolipoyllysine-residue (2-methylpropanoyl)transferase] lipoyllysine 2-oxidoreductase (decarboxylating, acceptor-2-methylpropanoylating) (r0664)
   lipoamide-[enzyme] + 4-methyl-2-oxopentanoate → S-(3-methylbutanoyl)-dihydrolipoamide-[enzyme] + CO2  (mitochondria)
   Genes: Pc12g11200 or Pc12g08790

33. 3-methylbutanoyl-CoA:enzyme N6-(dihydrolipoyl)lysine S-(3-methylbutanoyl)transferase (r0667)
   S-(3-methylbutanoyl)-dihydrolipoamide-[enzyme] + CoA → dihydrolipoamide-[enzyme] + 3-isovaleryl-CoA  (mitochondria)
   Genes: Pc22g05180

34. isovaleryl-CoA dehydrogenase (r0676)
   FAD + 3-isovaleryl-CoA → 3-methylbut-2-enoyl-CoA + FADH2  (mitochondria)
   Genes: Pc21g01100

35. 3-methylcrotonoyl-CoA:carbon-dioxide ligase (ADP-forming) (r0677)
   3-methylbut-2-enoyl-CoA + ATP + CO2 + H2O → ADP + trans-3-methylglutaconyl-CoA + phosphate  (mitochondria)
   Genes: Pc21g01060 and Pc21g01110

36. (S)-3-hydroxy-3-methylglutaryl-CoA hydro-lyase (trans-3-methylglutaconyl-CoA-forming) (r0678)
   (S)-3-hydroxy-3-methylglutaryl-CoA ⇌ H2O + trans-3-methylglutaconyl-CoA  (mitochondria)
   Genes: Pc13g09810

37. 2-oxoadipate:lipoamde 2-oxidoreductase(decarboxylating and acceptor-succinylating) (r0738)
   2-oxoadipate + lipoamide-[enzyme] → CO2 + S-glutaryldihydrolipoamide-[enzyme]  (mitochondria)
   Genes: Pc22g04770

38. glutaryl-CoA:dihydrolipoamide S-succinyltransferase (r0737)
   CoA + S-glutaryldihydrolipoamide-[enzyme] → dihydrolipoamide-[enzyme] + glutaryl-CoA  (mitochondria)
   Genes: Pc20g08570

39. glutaryl-CoA:(acceptor) 2,3-oxidoreductase (decarboxylating) (r0739)
   FAD + glutaryl-CoA → CO2 + crotonoyl-CoA + FADH2  (mitochondria)
   Genes: Pc20g07920

40. butanoyl-CoA:oxygen 2-oxidoreductase (r0821)
   crotonoyl-CoA + FADH2 → butyryl-CoA + FAD  (mitochondria)
   Genes: Pc16g13490

41. acyl-CoA dehydrogenase (r0927)
   butyryl-CoA + FAD → trans-but-2-enoyl-CoA + FADH2  (mitochondria)
   Genes: Pc12g08530 or Pc14g00140 or Pc21g19000 or Pc20g15640 or Pc22g22700

42. enoyl-CoA hydratase (r0928)
   trans-but-2-enoyl-CoA + H2O ⇌ 3-hydroxybutyryl-CoA  (mitochondria)
   Genes: Pc22g21270 or Pc22g20810

43. 3-hydroxyacyl-CoA dehydrogenase (r0929)
   3-hydroxybutyryl-CoA + NAD(+) ⇌ acetoacetyl-CoA + NADH  (mitochondria)
   Genes: Pc13g06830 or Pc19g00460 or Pc19g00500 or Pc21g05290

44. acetyl-CoA:acetyl-CoA C-acetyltransferase (r0930)
   acetoacetyl-CoA + CoA → 2 acetyl-CoA  (mitochondria)
   Genes: Pc22g10140

45. (S)-3-hydroxybutanoyl-CoA:NADP+ oxidoreductase (r0081)
   3-hydroxybutyryl-CoA + NADP(+) ⇌ acetoacetyl-CoA + NADPH  (mitochondria)
   Genes: Pc13g06830

46. carnitine O-acetyltransferase (r1038)
   butyryl-CoA + carnitine ⇌ butyrylcarnitine + CoA  (mitochondria)
   Genes: Pc20g15010

47. (S)-3-hydroxybutanoyl-CoA hydro-lyase (r0740)
   crotonoyl-CoA + H2O → 3-hydroxybutyryl-CoA  (mitochondria)
   Genes: Pc22g21270 or Pc22g20810

48. 2-oxobutanoate:[dihydrolipoyllysine-residue propionyltransferase]-lipoyllysine 2-oxidoreductase (decarboxylating, acceptor-propionylating) (r0072)
   lipoamide-[enzyme] + 2-oxobutanoate → CO2 + S-propionyldihydrolipoamide-[enzyme]  (mitochondria)
   Genes: Pc22g04770

49. propionyl-CoA:enzyme N6-(dihydrolipoyl)lysine S-propionyltransferase (r0073)
   CoA + S-propionyldihydrolipoamide-[enzyme] → dihydrolipoamide-[enzyme] + propionyl-CoA  (mitochondria)
   Genes: Pc20g08570

50. carnitine O-acetyltransferase (r1107)
   carnitine + propionyl-CoA ⇌ CoA + propionylcarnitine  (mitochondria)
   Genes: Pc20g15010

51. propanoyl-CoA:oxaloacetate C-propanoyltransferase (thioester-hydrolysing, 1-carboxyethyl-forming) (r0074)
   H2O + oxaloacetate + propionyl-CoA → 2-methylcitrate + CoA  (mitochondria)
   Genes: Pc20g13510

52. 2-hydroxybutane-1,2,3-tricarboxylate hydro-lyase (r0075)
   (Z)-but-2-ene-1,2,3-tricarboxylate + H2O ⇌ 2-methylcitrate  (mitochondria)
   Genes: Pc20g13350 or Pc12g11930

53. (S)-3-methyl-2-oxopentanoate:[dihydrolipoyllysine-residue (2-methylpropanoyl)transferase] lipoyllysine 2-oxidoreductase (decarboxylating, acceptor-2-methylpropanoylating) (r0663)
   lipoamide-[enzyme] + 3-methyl-2-oxopentanoate → S-(2-methylbutanoyl)-dihydrolipoamide-[enzyme] + CO2  (mitochondria)
   Genes: Pc12g11200 or Pc12g08790

54. (S)-2-methylbutanoyl-CoA:enzyme N6-(dihydrolipoyl)lysine S-(2-methylbutanoyl)transferase (r0666)
   S-(2-methylbutanoyl)-dihydrolipoamide-[enzyme] + CoA → dihydrolipoamide-[enzyme] + 2-methylbutanoyl-CoA  (mitochondria)
   Genes: Pc22g05180

55. (S)-2-methylbutanoyl-CoA:acceptor 2,3-oxidoreductase (r0671)
   FAD + 2-methylbutanoyl-CoA → FADH2 + 2-methylcrotonoyl-CoA  (mitochondria)
   Genes: Pc16g13490

56. (2S,3S)-3-hydroxy-2-methylbutanoyl-CoA hydro-liase (r0672)
   H2O + 2-methylcrotonoyl-CoA → (S)-3-hydroxy-2-methylbutyryl-CoA  (mitochondria)
   Genes: Pc22g20370 or Pc22g20810

57. (2S,3S)-3-hydroxy-2-methylbutanoyl-CoA:NAD+ oxidoreductase (r0673)
   (S)-3-hydroxy-2-methylbutyryl-CoA + NAD(+) ⇌ 2-methylacetoacetyl-CoA + NADH  (mitochondria)
   Genes: Pc19g00500 or Pc13g10010 or Pc21g05290 or (Pc22g09670 and Pc13g12440 and Pc19g00460 and Pc19g00500) or Pc13g10010 or Pc21g05290 or (Pc22g09670 and Pc22g00240)

58. acetyl-CoA:propanoyl-CoA 2-C-acetyltransferase; 2-methylacetoacetyl-CoA thiolase (r0674)
   CoA + 2-methylacetoacetyl-CoA → acetyl-CoA + propionyl-CoA  (mitochondria)
   Genes: Pc13g12930 or Pc21g04680

59. 3-methyl-2-oxobutanoate:[dihydrolipoyllysine-residue (2-methylpropanoyl)transferase] lipoyllysine 2-oxidoreductase (decarboxylating, acceptor-2-methylpropanoylating) (r0662)
   lipoamide-[enzyme] + 3-methyl-2-oxobutanoate → CO2 + S-(2-methylpropionyl)-dihydrolipoamide-[enzyme]  (mitochondria)
   Genes: Pc12g11200 or Pc12g08790

60. 2-methylpropanoyl-CoA:enzyme N6-(dihydrolipoyl)lysine S-(2-methylpropanoyl)transferase (r0665)
   CoA + S-(2-methylpropionyl)-dihydrolipoamide-[enzyme] → dihydrolipoamide-[enzyme] + isobutyryl-CoA  (mitochondria)
   Genes: Pc22g05180

61. 2-methylpropanoyl-CoA:(acceptor) 2,3-oxidoreductase (r0669)
   FAD + isobutyryl-CoA → FADH2 + methacrylyl-CoA  (mitochondria)
   Genes: Pc16g13490

62. (S)-3-hydroxyisobutyryl-CoA hydro-lyase (r0670)
   H2O + methacrylyl-CoA → (S)-3-hydroxyisobutyryl-CoA  (mitochondria)
   Genes: Pc22g20370 or Pc22g20810

63. 3-hydroxy-2-methylpropanoyl-CoA hydrolase (r0680)
   (S)-3-hydroxyisobutyryl-CoA + H2O → CoA + 3-hydroxy-2-methylpropanoate  (mitochondria)
   Genes: Pc21g08400

64. 3-hydroxy-2-methylpropanoate:NAD+ oxidoreductase (r0681)
   3-hydroxy-2-methylpropanoate + NAD(+) ⇌ 3-oxo-2-methylpropanoate + NADH  (mitochondria)
   Genes: Pc21g20910 or Pc19g00460

65. 2-methyl-3-oxopropanoate:NAD+ oxidoreductase (CoA-propanoylating) (r0682)
   CoA + 3-oxo-2-methylpropanoate + NAD(+) → CO2 + NADH + propionyl-CoA  (mitochondria)
   Genes: Pc20g11520 or Pc22g02810

66. succinyl-CoA:acetoacetate CoA-transferase (r0093)
   acetoacetate + succinyl-CoA → acetoacetyl-CoA + succinate  (mitochondria)
   Genes: Pc14g00590 and Pc22g03940

67. succinate:ubiquinone oxidoreductase (r0084)
   fumarate + ubiquinol ⇌ ubiquinone + succinate  (mitochondria)
   Genes: Pc22g14260 and Pc06g01810 and Pc21g09900 and Pc20g06030

68. succinate:CoA ligase (GDP-forming) (r0094)
   GDP + phosphate + succinyl-CoA ⇌ CoA + GTP + succinate  (mitochondria)
   Genes: Pc12g06870 and Pc13g13290 and Pc13g06650 and Pc20g10080

69. succinate:CoA ligase (ADP-forming) (r0095)
   ADP + phosphate + succinyl-CoA ⇌ ATP + CoA + succinate  (mitochondria)
   Genes: Pc12g06870 and Pc13g13290 and Pc13g06650 and Pc20g10080

70. (2S,3R)-3-hydroxybutane-1,2,3-tricarboxylate pyruvate-lyase (succinate-forming) (r0076)
   methylisocitrate ⇌ pyruvate + succinate  (mitochondria)
   Genes: Pc22g23150

71. pyruvate:carbon-dioxide ligase (ADP-forming) (r0111)
   ATP + CO2 + H2O + pyruvate → ADP + oxaloacetate + phosphate  (mitochondria)
   Genes: Pc22g15180

72. (S)-malate:NAD+ oxidoreductase (r0098)
   (S)-malate + NAD(+) ⇌ NADH + oxaloacetate  (mitochondria)
   Genes: Pc20g01610

73. pyruvate:pyruvate acetaldehydetransferase (decarboxylating) (r0465)
   2 pyruvate → 2-acetolactate + CO2  (mitochondria)
   Genes: (Pc13g10120 and Pc22g18410) or Pc20g11440 or Pc22g23110

74. (S)-2-acetolactate methylmutase (r0652)
   2-acetolactate → (R)-3-hydroxy-3-methyl-2-oxobutanoate  (mitochondria)
   Genes: Pc13g15810

75. (R)-2,3-dihydroxy-3-methylbutanoate:NADP+ oxidoreductase (isomerizing) (r0653)
   (R)-3-hydroxy-3-methyl-2-oxobutanoate + NADPH → (R)-2,3-dihydroxy-3-methylbutanoate + NADP(+)  (mitochondria)
   Genes: Pc13g15810

76. (R)-2,3-dihydroxy-3-methylbutanoate hydro-lyase (r0656)
   (R)-2,3-dihydroxy-3-methylbutanoate → H2O + 3-methyl-2-oxobutanoate  (mitochondria)
   Genes: Pc22g11360 or Pc13g02430 or Pc22g22710

77. 5,10-methylenetetrahydrofolate:3-methyl-2-oxobutanoate hydroxymethyltransferase (r0461)
   H2O + 5,10-methylenetetrahydrofolate + 3-methyl-2-oxobutanoate → 2-dehydropantoate + tetrahydrofolate  (mitochondria)
   Genes: Pc12g08040 or Pc16g10000

78. formate:tetrahydrofolate ligase (ADP-forming) (r0133)
   ATP + formate + tetrahydrofolate → ADP + 10-formyltetrahydrofolate + phosphate  (mitochondria)
   Genes: Pc20g03600

79. 5-formyltetrahydrofolate cyclo-ligase (r0134)
   ATP + 10-formyltetrahydrofolate → ADP + 5-methyltetrahydrofolate + phosphate  (mitochondria)
   Genes: Pc20g01330

80. 5,10-methenyltetrahydrofolate 5-hydrolase (decyclizing) (r0132)
   10-formyltetrahydrofolate → H2O + 5,10-methenyltetrahydrofolate  (mitochondria)
   Genes: Pc20g03600

81. 10-formyltetrahydrofolate:L-methionyl-tRNA N-formyltransferase (r0148)
   10-formyltetrahydrofolate + L-methionyl-tRNA(Met) → N-formylmethionyl-tRNA(fMet) + tetrahydrofolate  (mitochondria)
   Genes: Pc14g01950

82. artificial protein synthesis (included for connectivity) (r1453)
   L-alanyl-tRNA(Ala) [cytosol] + L-arginyl-tRNA(Arg) [cytosol] + L-asparaginyl-tRNA(Asn) [cytosol] + L-asparaginyl-tRNA(Asn) [mitochondria] + L-aspartyl-tRNA(Asp) [cytosol] + L-aspartyl-tRNA(Asp) [mitochondria] + L-cysteinyl-tRNA(Cys) [cytosol] + N-formylmethionyl-tRNA(fMet) [mitochondria] + L-glutaminyl-tRNA(Gln) [cytosol] + L-glutaminyl-tRNA(Gln) [mitochondria] + L-glutamyl-tRNA(Glu) [cytosol] + L-glutamyl-tRNA(Glu) [mitochondria] + glycyl-tRNA(Gly) [cytosol] + L-histidyl-tRNA(His) [cytosol] + L-isoleucyl-tRNA(Ile) [cytosol] + L-isoleucyl-tRNA(Ile) [mitochondria] + L-leucyl-tRNA(Leu) [cytosol] + L-lysyl-tRNA(Lys) [cytosol] + L-methionyl-tRNA(Met) [cytosol] + L-methionyl-tRNA(Met) [mitochondria] + L-phenylalanyl-tRNA(Phe) [cytosol] + L-prolyl-tRNA(Pro) [cytosol] + L-seryl-tRNA(Ser) [cytosol] + L-threonyl-tRNA(Thr) [cytosol] + L-threonyl-tRNA(Thr) [mitochondria] + L-tryptophanyl-tRNA(Trp) [cytosol] + L-tryptophanyl-tRNA(Trp) [mitochondria] + L-tyrosyl-tRNA(Tyr) [cytosol] + L-tyrosyl-tRNA(Tyr) [mitochondria] + L-valyl-tRNA(Val) [cytosol] → artificial protein [cytosol] + 20 transfer RNA [cytosol] + 10 transfer RNA [mitochondria]

83. L-phenylalanine:tRNA(Ala) ligase (AMP-forming) (r0791)
   ATP + L-phenylalanine + transfer RNA → AMP + L-phenylalanyl-tRNA(Phe) + diphosphate  (cytosol)
   Genes: Pc12g07420 and Pc18g05340

84. L-tryptophan -tRNA(Trp) ligase (AMP-forming) (r0790)
   ATP + transfer RNA + L-tryptophan → AMP + diphosphate + L-tryptophanyl-tRNA(Trp)  (cytosol)
   Genes: Pc20g05510

85. L-histidine:tRNA(His) ligase (AMP-forming) (r0780)
   ATP + L-histidine + transfer RNA → AMP + L-histidyl-tRNA(His) + diphosphate  (cytosol)
   Genes: Pc22g02880

86. L-isoleucine:tRNA(Ile) ligase (AMP-forming) (r0781)
   ATP + L-isoleucine + transfer RNA → AMP + L-isoleucyl-tRNA(Ile) + diphosphate  (cytosol)
   Genes: Pc16g12120

87. L-valine:tRNAVal ligase (AMP-forming) (r0783)
   ATP + transfer RNA + L-valine → AMP + diphosphate + L-valyl-tRNA(Val)  (cytosol)
   Genes: Pc20g09480

88. L-leucine:tRNA(Leu) ligase (AMP-forming) (r0784)
   ATP + L-leucine + transfer RNA → AMP + L-leucyl-tRNA(Leu) + diphosphate  (cytosol)
   Genes: Pc22g02510 or Pc12g04280

89. L-lysine:tRNALys ligase (AMP-forming) (r0785)
   ATP + L-lysine + transfer RNA → AMP + L-lysyl-tRNA(Lys) + diphosphate  (cytosol)
   Genes: Pc12g09250 or Pc16g09340

90. L-methionine:tRNAMet ligase (AMP-forming) (r0786)
   ATP + L-methionine + transfer RNA → AMP + L-methionyl-tRNA(Met) + diphosphate  (cytosol)
   Genes: Pc13g07310

91. L-tyrosine:tRNA(Tyr) ligase (AMP-forming) (r0788)
   ATP + transfer RNA + L-tyrosine → AMP + diphosphate + L-tyrosyl-tRNA(Tyr)  (cytosol)
   Genes: Pc21g18870

92. L-threonine:tRNA(Thr) ligase (AMP-forming) (r0779)
   ATP + L-threonine + transfer RNA → AMP + diphosphate + L-threonyl-tRNA(Thr)  (cytosol)
   Genes: Pc22g03830

93. L-glutamine:tRNA(Gln) ligase (AMP-forming) (r0774)
   ATP + L-glutamine + transfer RNA → AMP + L-glutaminyl-tRNA(Gln) + diphosphate  (cytosol)
   Genes: Pc13g02680

94. glycine:tRNA(Gly) ligase (AMP-forming) (r0777)
   ATP + glycine + transfer RNA → AMP + glycyl-tRNA(Gly) + diphosphate  (cytosol)
   Genes: Pc20g01010

95. L-serine:tRNA(Ser) ligase (AMP-forming) (r0776)
   ATP + L-serine + transfer RNA → AMP + diphosphate + L-seryl-tRNA(Ser)  (cytosol)
   Genes: Pc13g09170 or Pc20g00490

96. L-cysteine:tRNA(Cys) ligase (AMP-forming) (r0771)
   ATP + L-cysteine + transfer RNA → AMP + L-cysteinyl-tRNA(Cys) + diphosphate  (cytosol)
   Genes: Pc22g14160

97. L-proline:tRNA(Pro) ligase (AMP-forming) (r0770)
   ATP + L-proline + transfer RNA → AMP + diphosphate + L-prolyl-tRNA(Pro)  (cytosol)
   Genes: Pc21g02050 or Pc16g07440

98. L-glutamate:tRNA(Glu) ligase (AMP-forming) (r0773)
   ATP + L-glutamate + transfer RNA → AMP + L-glutamyl-tRNA(Glu) + diphosphate  (cytosol)
   Genes: Pc21g15760

99. L-glutamate-semialdehyde: NADP+ oxidoreductase (L-glutamyl-tRNA(Glu)-forming) (r0484)
   L-glutamyl-tRNA(Glu) + NADPH → (S)-4-amino-5-oxopentanoate + NADP(+) + transfer RNA  (cytosol)

100. (S)-4-amino-5-oxopentanoate 4,5-aminomutase (r0485)
   (S)-4-amino-5-oxopentanoate → 5-aminolevulinate  (cytosol)
   Genes: Pc13g13140

101. 5-aminolevulinate hydro-lyase (adding 5-aminolevulinate and cyclizing; porphobilinogen-forming) (r0472)
   2 5-aminolevulinate → 2 H2O + porphobilinogen  (cytosol)
   Genes: Pc16g01700

102. porphobilinogen:(4-[2-carboxyethyl]-3-[carboxymethyl]pyrrol-2-yl)methyltransferase (hydrolysing) (r0473)
   H2O + 4 porphobilinogen → hydroxymethylbilane + 4 NH3  (cytosol)
   Genes: Pc21g06870 or Pc22g16690

103. hydroxymethylbilane hydro-lyase(cyclizing) (r0474)
   hydroxymethylbilane → H2O + uroporphyrinogen III  (cytosol)
   Genes: Pc22g01660

104. S-adenosyl-L-methionine:uroporphyrinogen-III C-methyltransferase (r0481)
   S-adenosyl-L-methionine + uroporphyrinogen III → precorrins + S-adenosyl-L-homocysteine  (cytosol)
   Genes: Pc20g03160 or Pc20g01650

105. S-adenosyl-L-methionine:uroporphyrin-III C-methyltransferase (r0482)
   NAD(+) + precorrins → NADH + sirohydrochlorin  (cytosol)
   Genes: Pc20g01650

106. S-adenosyl-L-methionine:uroporphyrin-III C-methyltransferase (r0483)
   sirohydrochlorin → siroheme  (cytosol)
   Genes: Pc20g01650

107. biomass formation (r1463M)
   0.304569 L-alanine [cytosol] + 0.0019288 L-2-aminoadipate [cytosol] + 0.0632 AMP [cytosol] + 0.258181 L-arginine [cytosol] + 0.0743133 L-asparagine [cytosol] + 0.208789 L-aspartate [cytosol] + 120.488 ATP [cytosol] + 0.0001 biotin [cytosol] + hexadecadienoate [cytosol] + octadecatrienoate [cytosol] + cerebrin 1 [cytosol] + cerebrin 2 [cytosol] + 0.0015099 cardiolipin [cytosol] + 0.0488 CMP [cytosol] + 0.0001 CoA [cytosol] + 0.0682256 L-cysteine [cytosol] + 0.00035895 diglycerides [cytosol] + 0.0079 dAMP [cytosol] + 0.0086 dCMP [cytosol] + digalactosyl-diacylglycerol [cytosol] + 0.0086 dGMP [cytosol] + 0.0079 dTMP [cytosol] + 0.004992 ergosterol ester [cytosol] + 0.01694 ergosterol [cytosol] + 0.0001 FAD [mitochondria] + 0.00189735 free fatty acids [cytosol] + 0.0001 folates [mitochondria] + galactosylceramides [cytosol] + 0.0826 GDP-mannose [cytosol] + 0.162088 L-glutamine [cytosol] + 0.407815 L-glutamate [cytosol] + glucocerebroside 1 [cytosol] + glucocerebroside 2 [cytosol] + 0.289715 glycine [cytosol] + 0.0712 GMP [cytosol] + 104.742 H2O [cytosol] + 0.0001 heme a [mitochondria] + 0.101526 L-histidine [cytosol] + 0.159623 L-isoleucine [cytosol] + 0.317885 L-leucine [cytosol] + 0.2865 L-lysine [cytosol] + 0.00317055 monoglycerides [cytosol] + 0.201466 L-methionine [cytosol] + 0.0001 NADH [cytosol] + 0.0001 NADPH [cytosol] + 0.0132405 phosphatidylcholines [cytosol] + 0.0300979 phosphatidylethanolamines [cytosol] + 0.125592 L-phenylalanine [cytosol] + 0.207159 L-proline [cytosol] + 0.00031045 phosphatidylserine [cytosol] + 0.0001 ubiquinone [cytosol] + 0.205712 L-serine [cytosol] + 0.0001 siroheme [cytosol] + 0.00358715 triglycerides [cytosol] + 4.2e-06 trigalactosyldimannosylinositol-P-ceramide [cytosol] + 0.0001 thiamin diphosphate [cytosol] + 0.0001 tetrahydrofolyl-(Glu)n [cytosol] + 0.207971 L-threonine [cytosol] + 0.0413 alpha,alpha-trehalose [cytosol] + 0.0265493 L-tryptophan [cytosol] + 0.0889048 L-tyrosine [cytosol] + 0.7022 UDP-glucose [cytosol] + 0.206525 UDP-D-galactose [cytosol] + 0.385525 UDP-N-acetyl-D-glucosamine [cytosol] + 0.0648 UMP [cytosol] + 0.264218 L-valine [cytosol] → 120.488 ADP [cytosol] + biomass [cytosol] + 0.0826 GDP [cytosol] + 120.488 phosphate [cytosol] + 1.29425 UDP [cytosol]
   Genes: Pc13g03700 or (Pc22g12730 and Pc22g24380 and Pc13g03700) or (Pc22g12730 and Pc20g13010)

108. S-adenosyl-L-homocysteine hydrolase (r0599)
   H2O + S-adenosyl-L-homocysteine → adenosine + L-homocysteine  (cytosol)
   Genes: Pc16g05080

109. ATP:adenosine 5'-phosphotransferase (r0373)
   adenosine + ATP → ADP + AMP  (cytosol)
   Genes: Pc21g17460

110. adenosine:phosphate alpha-D-ribosyltransferase (r0368)
   adenine + D-ribose 1-phosphate ⇌ adenosine + phosphate  (cytosol)
   Genes: Pc12g04650

111. adenosine aminohydrolase (r0363)
   adenosine + H2O → inosine + NH3  (cytosol)

112. inosine:phosphate alpha-D-ribosyltransferase (r0367)
   hypoxanthine + D-ribose 1-phosphate ⇌ inosine + phosphate  (cytosol)
   Genes: Pc12g04650

113. ATP:inosine 5'-phosphotransferase (r0381)
   ATP + inosine → ADP + IMP  (cytosol)
   Genes: Pc21g17460

114. IMP:NAD+ oxidoreductase (r0361)
   H2O + IMP + NAD(+) → NADH + xanthosine 5'-phosphate  (cytosol)
   Genes: Pc13g07630 or Pc18g05320

115. xanthosine 5'-phosphate phosphohydrolase (r0390)
   H2O + xanthosine 5'-phosphate → phosphate + xanthosine  (cytosol)
   Genes: Pc22g00320

116. xanthosine:orthophosphate ribosyltransferase (r0369)
   D-ribose 1-phosphate + xanthine ⇌ phosphate + xanthosine  (cytosol)
   Genes: Pc12g04650

117. xanthosine-5'-phosphate:L-glutamine amido-ligase (AMP-forming) (r0351)
   ATP + L-glutamine + H2O + xanthosine 5'-phosphate → AMP + L-glutamate + GMP + diphosphate  (cytosol)
   Genes: Pc12g16160 or Pc21g05560

118. folylpolyglutamate synthetase (r0135)
   ATP + L-glutamate + tetrahydrofolate → ADP + phosphate + tetrahydrofolyl-(Glu)n  (cytosol)
   Genes: Pc13g07660

119. aromatic-amino-acid transaminase (r0611)
   4-methylthio-2-oxobutanoate + L-glutamate → 2-oxoglutarate + L-methionine  (cytosol)
   Genes: Pc12g11860 or Pc22g05940

120. L-ornithine:2-oxo-acid aminotransferase (r0584)
   2-oxoglutarate + L-ornithine → L-glutamate + L-glutamate 5-semialdehyde  (cytosol)
   Genes: Pc18g03600

121. 3-phosphoserine:2-oxoglutarate aminotransferase (r0619)
   L-glutamate + 3-phosphonooxypyruvate → O-phospho-L-serine + 2-oxoglutarate  (cytosol)
   Genes: Pc12g04370

122. O-phospho-L-serine phosphohydrolase (r0620)
   O-phospho-L-serine + H2O → phosphate + L-serine  (cytosol)
   Genes: Pc22g02600 or Pc20g03210

123. acetyl-CoA:L-serine O-acetyltransferase (r0593)
   acetyl-CoA + L-serine → O-acetyl-L-serine + CoA  (cytosol)
   Genes: Pc22g16570

124. O3-acetyl-L-serine:hydrogen-sulfide (r0595)
   O-acetyl-L-serine + H2S → acetate + L-cysteine  (cytosol)
   Genes: Pc13g05990

125. acetate:CoA ligase (AMP-forming) (r0025)
   acetate + ATP + CoA → acetyl-CoA + AMP + diphosphate  (cytosol)
   Genes: Pc22g06680

126. acetyl-CoA:L-homoserine O-acetyltransferase (r0600)
   acetyl-CoA + L-homoserine ⇌ CoA + O-acetyl-L-homoserine  (cytosol)
   Genes: Pc06g01250 or Pc22g16570 or Pc21g18210

127. O-acetyl-L-homoserine:hydrogen sulfide S-(3-amino-3-carboxypropyl)transferase (r0601)
   H2S + O-acetyl-L-homoserine → acetate + L-homocysteine  (cytosol)
   Genes: Pc23g00630 or Pc12g05420

128. ATP:acetate phosphotransferase (r0061)
   acetate + ATP → acetyl phosphate + ADP  (cytosol)
   Genes: Pc18g00650

129. S-adenosyl-L-methionine:L-homocysteine S-methyltransferase (r0591)
   L-homocysteine + S-adenosyl-L-methionine → L-methionine + S-adenosyl-L-homocysteine  (cytosol)
   Genes: Pc22g15090

130. ATP:L-methionine S-adenosyltransferase (r0592)
   ATP + H2O + L-methionine → phosphate + diphosphate + S-adenosyl-L-methionine  (cytosol)
   Genes: Pc21g14980 and Pc16g04380

131. S-adenosyl-L-methionine:8-amino-7-oxononanoate aminotransferase (r0488)
   8-amino-7-oxononanoate + S-adenosyl-L-methionine → 7,8-diaminononanoate + S-adenosyl-4-methylthio-2-oxobutanoate  (cytosol)
   Genes: Pc21g23440 or Pc22g12630

132. 7,8-diaminononanoate:carbon-dioxide cyclo-ligase (r0490)
   ATP + CO2 + 7,8-diaminononanoate → ADP + dethiobiotin + phosphate  (cytosol)

133. biotin synthase (r0486)
   biotin ⇌ dethiobiotin + sulfur  (cytosol)
   Genes: Pc20g13470

134. biotin synthase (r0491)
   dethiobiotin + sulfur + 2 S-adenosyl-L-methionine → biotin + 2 deoxyadenosine + 2 L-methionine  (cytosol)
   Genes: Pc21g23070

135. ATP:biotin adenylyltransferase (r0493)
   ATP + biotin → biotinyl-5'-AMP + diphosphate  (cytosol)

136. biotinyl-5'-AMP:apo-[carboxylase] ligase (AMP-forming) (r0494)
   apo-[carboxylase] + biotinyl-5'-AMP → AMP + holo-[carboxylase]  (cytosol)

137. biotin-carboxyl-carrier-protein:carbon-dioxide ligase (ADP-forming) (r0822)
   ATP + holo-[carboxylase] + CO2 + H2O → ADP + carboxybiotin-carboxyl-carrier protein + phosphate  (cytosol)
   Genes: Pc13g03920

138. acetyl-CoA:carbon-dioxide ligase (ADP-forming) (r0833)
   acetyl-CoA + carboxybiotin-carboxyl-carrier protein ⇌ holo-[carboxylase] + malonyl-CoA  (cytosol)
   Genes: Pc13g03920

139. spontaneous conversion (r0495)
   holo-[carboxylase] + H2O → apo-[carboxylase] + biotin  (cytosol)

140. malonyl CoA-acyl carrier protein transacylase (r1065)
   acyl-carrier protein + malonyl-CoA ⇌ CoA + malonyl-[acp]  (cytosol)
   Genes: Pc21g10870

141. 3-oxoacyl-[acyl-carrier-protein] synthase (r0848)
   lauroyl-[acp] + malonyl-[acp] → acyl-carrier protein + 3-oxomyristoyl-[acp] + CO2  (cytosol)
   Genes: Pc14g00750 or Pc21g10840 or Pc22g09030

142. [ACP]acetyltransferase (r1081)
   acyl-carrier protein + myristoyl-CoA ⇌ myristoyl-[acp] + CoA  (cytosol)
   Genes: Pc14g00740

143. acyl-ACP-hydrolase (r1079)
   myristoyl-[acp] + H2O → acyl-carrier protein + myristate  (cytosol)
   Genes: Pc14g00740 or Pc21g10870

144. [ACP]acetyltransferase (r1086)
   acyl-carrier protein + palmitoyl-CoA ⇌ palmitoyl-[acp] + CoA  (cytosol)
   Genes: Pc14g00740

145. acyl-ACP-hydrolase (r1084)
   palmitoyl-[acp] + H2O → acyl-carrier protein + palmitate  (cytosol)
   Genes: Pc14g00740 or Pc21g10870

146. [ACP]acetyltransferase (r1076)
   acyl-carrier protein + lauroyl-CoA ⇌ lauroyl-[acp] + CoA  (cytosol)
   Genes: Pc14g00740

147. enoyl-ACP reductase (r0846)
   lauroyl-[acp] + NADP(+) ⇌ trans-dodec-2-enoyl-[acp] + NADPH  (cytosol)
   Genes: Pc14g00740

148. 3-hydroxypalmitoyl-[acyl-carrier-protein] dehydratase (r0845)
   3-hydroxylauroyl-[acp] ⇌ trans-dodec-2-enoyl-[acp] + H2O  (cytosol)
   Genes: Pc14g00740

149. acyl-ACP-hydrolase (r1074)
   lauroyl-[acp] + H2O → acyl-carrier protein + laurate  (cytosol)
   Genes: Pc14g00740 or Pc21g10870

150. [ACP]acetyltransferase (r1071)
   acyl-carrier protein + decanoyl-CoA ⇌ decanoyl-[acp] + CoA  (cytosol)
   Genes: Pc14g00740

151. 3-oxoacyl-[acyl-carrier-protein] synthase (r0843)
   decanoyl-[acp] + malonyl-[acp] → acyl-carrier protein + 3-oxolauroyl-[acp] + CO2  (cytosol)
   Genes: Pc14g00750 or Pc21g10840 or Pc22g09030

152. [ACP]acetyltransferase (r1066)
   acyl-carrier protein + octanoyl-CoA ⇌ octanoyl-[acp] + CoA  (cytosol)
   Genes: Pc14g00740

153. acyl-ACP-hydrolase (r1063)
   octanoyl-[acp] + H2O → acyl-carrier protein + octanoate  (cytosol)
   Genes: Pc14g00740 or Pc21g10870

154. [ACP]acetyltransferase (r1060)
   acyl-carrier protein + hexanoyl-CoA ⇌ hexanoyl-[acp] + CoA  (cytosol)
   Genes: Pc14g00740

155. acyl-ACP-hydrolase (r1058)
   hexanoyl-[acp] + H2O → acyl-carrier protein + hexanoate  (cytosol)
   Genes: Pc14g00740 or Pc21g10870

156. [ACP]acetyltransferase (r1050)
   acyl-carrier protein + pentadecanoyl-CoA ⇌ pentadecanoyl-[acp] + CoA  (cytosol)
   Genes: Pc14g00740

157. acyl-ACP-hydrolase (r1048)
   pentadecanoyl-[acp] + H2O → acyl-carrier protein + pentadecanoate  (cytosol)
   Genes: Pc14g00740 or Pc21g10870

158. [ACP]acetyltransferase (r1055)
   acyl-carrier protein + heptadecanoyl-CoA ⇌ heptadecanoyl-[acp] + CoA  (cytosol)
   Genes: Pc14g00740

159. stearoyl-CoA 9-desaturase (r0824)
   heptadecanoyl-[acp] + NADH + O2 → heptadecenoyl-[acp] + 2 H2O + NAD(+)  (cytosol)
   Genes: Pc20g01400 or Pc13g14370

160. acyl-ACP-hydrolase (r1011)
   heptadecenoyl-[acp] + H2O → acyl-carrier protein + heptadecenoate  (cytosol)
   Genes: Pc14g00740 or Pc21g10870

161. [ACP]acetyltransferase (r1045)
   acyl-carrier protein + tridecanoyl-CoA ⇌ tridecanoyl-[acp] + CoA  (cytosol)
   Genes: Pc14g00740

162. acyl-ACP-hydrolase (r1043)
   tridecanoyl-[acp] + H2O → acyl-carrier protein + tridecanoate  (cytosol)
   Genes: Pc14g00740 or Pc21g10870

163. [ACP]acetyltransferase (r1040)
   acyl-carrier protein + undecanoyl-CoA ⇌ undecanoyl-[acp] + CoA  (cytosol)
   Genes: Pc14g00740

164. acyl-ACP-hydrolase (r1037)
   undecanoyl-[acp] + H2O → acyl-carrier protein + undecanoate  (cytosol)
   Genes: Pc14g00740 or Pc21g10870

165. [ACP]acetyltransferase (r1034)
   acyl-carrier protein + nonanoyl-CoA ⇌ nonanoyl-[acp] + CoA  (cytosol)
   Genes: Pc14g00740

166. acyl-ACP-hydrolase (r1031)
   nonanoyl-[acp] + H2O → acyl-carrier protein + nonanoate  (cytosol)
   Genes: Pc14g00740 or Pc21g10870

167. [ACP]acetyltransferase (r1026)
   acyl-carrier protein + butyryl-CoA ⇌ butyryl-[acp] + CoA  (cytosol)
   Genes: Pc14g00740